One subsystem of Lactobacillus rhamnosus strain Lr108 (Tjmoutinho/Lactobacillus), a genome-scale metabolic model of Lacticaseibacillus rhamnosus: 10 reactions and 6 genes.
The model file names no subsystems; reactions are grouped by the subsystem or pathway that their identifiers have in BiGG, VMH, KEGG or MetaCyc, so a group may be only a fragment of its pathway.

1. CoA:apo-[acyl-carrier-protein] pantetheinephosphotransferase, EC 2.7.8.-, 2.7.8.7
   CoA + apo-ACP ⇌ Adenosine 3-5-bisphosphate + ACP  (cytosol)
   Genes: 47715__SBML_DOT^SBML_DOT__peg_._2016

2. ATP:pantothenate 4'-phosphotransferase, EC 2.7.1.33
   ATP + PAN ⇌ ADP + H+ + 4-phosphopantothenate  (cytosol)
   Genes: 47715__SBML_DOT^SBML_DOT__peg_._2783 or 47715__SBML_DOT^SBML_DOT__peg_._2783

3. (R)-4'-Phosphopantothenate:L-cysteine ligase, EC 6.3.2.5
   CTP + L-Cysteine + 4-phosphopantothenate → PPi + CMP + 2 H+ + (R)-4'-Phosphopantothenoyl-L-cysteine  (cytosol)
   Genes: 47715__SBML_DOT^SBML_DOT__peg_._1595

4. ATP:pantothenate 4'-phosphotransferase, EC 2.7.1.33
   ATP + N-Pantothenoylcysteine ⇌ ADP + H+ + (R)-4'-Phosphopantothenoyl-L-cysteine  (cytosol)
   Genes: 47715__SBML_DOT^SBML_DOT__peg_._2783

5. N-[(R)-4'-Phosphopantothenoyl]-L-cysteine carboxy-lyase, EC 4.1.1.36
   H+ + (R)-4'-Phosphopantothenoyl-L-cysteine → CO2 + Phosphopantetheine  (cytosol)
   Genes: 47715__SBML_DOT^SBML_DOT__peg_._1595 and 47715__SBML_DOT^SBML_DOT__peg_._1595

6. ATP:pantetheine-4'-phosphate adenylyltransferase, EC 2.7.7.3
   ATP + Phosphopantetheine ⇌ PPi + Dephospho-CoA  (cytosol)
   Genes: 47715__SBML_DOT^SBML_DOT__peg_._1129

7. ATP:dephospho-CoA 3'-phosphotransferase, EC 2.7.1.24
   ATP + Dephospho-CoA → ADP + CoA + H+  (cytosol)
   Genes: 47715__SBML_DOT^SBML_DOT__peg_._1716

8. ATP:pantothenate 4'-phosphotransferase, EC 2.7.1.33, 2.7.1.34
   ATP + Pantetheine ⇌ ADP + H+ + Phosphopantetheine  (cytosol)
   Genes: 47715__SBML_DOT^SBML_DOT__peg_._2783

9. (R)-4'-Phosphopantothenate:L-cysteine ligase, EC 6.3.2.5, 6.3.2.51
   ATP + L-Cysteine + 4-phosphopantothenate → PPi + AMP + 2 H+ + (R)-4'-Phosphopantothenoyl-L-cysteine  (cytosol)
   Genes: 47715__SBML_DOT^SBML_DOT__peg_._1595

10. 5,10-Methylenetetrahydrofolate:3-methyl-2-oxobutanoate hydroxymethyltransferase, EC 2.1.2.11
   H2O + 3-Methyl-2-oxobutanoate + 5-10-Methylenetetrahydrofolate ⇌ Tetrahydrofolate + 2-Dehydropantoate  (cytosol)
   Genes: 47715__SBML_DOT^SBML_DOT__peg_._2556

Genes: 47715__SBML_DOT^SBML_DOT__peg_._1595, 47715__SBML_DOT^SBML_DOT__peg_._1716, 47715__SBML_DOT^SBML_DOT__peg_._1129, 47715__SBML_DOT^SBML_DOT__peg_._2016, 47715__SBML_DOT^SBML_DOT__peg_._2783, 47715__SBML_DOT^SBML_DOT__peg_._2556

Subsystem: Pantothenate and CoA biosynthesis